One subsystem of Clostridium_beijerincki_beijerinckii_NCIMB_8052_SEED_model (yw595/SEED), a genome-scale metabolic model of Clostridium beijerinckii NCIMB 8052: 8 reactions and 9 genes.

1. N2-Acetyl-L-ornithine:2-oxoglutarate aminotransferase, EC 2.6.1.11
   2-Oxoglutarate + N-Acetylornithine <-> L-Glutamate + 2-Acetamido-5-oxopentanoate  (cytosol)
   Genes: peg.4439

2. Acetyl-CoA:L-glutamate N-acetyltransferase, EC 2.3.1.1
   Acetyl-CoA + L-Glutamate -> CoA + H+ + N-Acetyl-L-glutamate  (cytosol)
   Genes: peg.4437

3. N2-Acetyl-L-ornithine:L-glutamate N-acetyltransferase, EC 2.3.1.35
   L-Glutamate + N-Acetylornithine <-> Ornithine + N-Acetyl-L-glutamate  (cytosol)
   Genes: peg.4437

4. Carbamoyl-phosphate:L-ornithine carbamoyltransferase, EC 2.1.3.3
   Ornithine + Carbamoylphosphate -> Phosphate + 2 H+ + Citrulline  (cytosol)
   Genes: (peg.1948) or (peg.2414) or (peg.4440)

5. L-Citrulline:L-aspartate ligase (AMP-forming), EC 6.3.4.5
   ATP + L-Aspartate + Citrulline <-> PPi + AMP + L-Argininosuccinate  (cytosol)
   Genes: peg.4434

6. N-(L-Argininosuccinate) arginie-lyase, EC 4.3.2.1
   L-Argininosuccinate <-> L-Arginine + Fumarate  (cytosol)
   Genes: peg.4435

7. ATP:N-acetyl-L-glutamate 5-phosphotransferase, EC 2.7.2.8
   ATP + H+ + N-Acetyl-L-glutamate <-> ADP + n-acetylglutamyl-phosphate  (cytosol)
   Genes: peg.4438

8. N-Acetyl-L-glutamate-5-semialdehyde:NADP+ 5-oxidoreductase, EC 1.2.1.38
   NADPH + n-acetylglutamyl-phosphate -> NADP + Phosphate + 2-Acetamido-5-oxopentanoate  (cytosol)
   Genes: peg.4436

Genes: peg.4435, peg.4439, peg.4437, peg.4436, peg.4434, peg.1948, peg.2414, peg.4440, peg.4438

Subsystem: Arginine Biosynthesis